Pentose phosphate pathway in Cutibacterium acnes HL110PA3
Subsystem of AGORA2 Cutibacterium acnes HL110PA3, a genome-scale metabolic model of Cutibacterium acnes HL110PA3, version 2.01. It holds 22 reactions and 33 genes.

1. arabinose isomerase (ARABI), EC 5.3.1.3
   D-Arabinose <-> D-ribulose  (cytosol)

2. D-Ribulokinase (RBK_D), EC 2.7.1.47
   ATP + D-ribulose -> ADP + H+ + D-ribulose 5-phosphate(2-)  (cytosol)

3. Ribulose 5-Phosphate 3-Epimerase (RPE), EC 5.1.3.1
   D-ribulose 5-phosphate(2-) <-> D-xylulose 5-phosphate(2-)  (cytosol)
   Genes: HMPREF9577_RS03260 or WP_002513513.1

4. D-xylulose-5-phosphate:thiamin diphosphate glycolaldehydetransferase (TDPGAT)
   H+ + Thiamine diphosphate + D-xylulose 5-phosphate(2-) <-> alpha,beta-Dihydroxyethyl-ThDP + Glyceraldehyde 3-phosphate  (cytosol)
   Genes: WP_002521672.1

5. 2-Deoxy-D-ribose-5-phosphate acetaldehyde-lyase (DRPAr), EC 4.1.2.4
   2-deoxy-D-ribose 5-phosphate(2-) <-> Acetaldehyde + Glyceraldehyde 3-phosphate  (cytosol)
   Genes: HMPREF9577_RS03340 or HMPREF9577_RS04275

6. 2-dehydro-3-deoxy-D-gluconate-6-phosphate (EDA_R), EC 4.1.2.14
   2-Dehydro-3-deoxy-D-gluconate 6-phosphate <-> Glyceraldehyde 3-phosphate + Pyruvate  (cytosol)
   Genes: 765079.3.1517_1.peg or 765079.3.701_1.peg

7. Transaldolase (TALA), EC 2.2.1.2
   Glyceraldehyde 3-phosphate + Sedoheptulose 7-phosphate <-> D-Erythrose 4-phosphate + D-Fructose 6-phosphate  (cytosol)
   Genes: 765079.3.794_41.peg

8. Sedoheptulose 1,7-bisphosphate D-glyceraldehyde-3-phosphate-lyase (FBA3), EC 4.1.2.13
   Sedoheptulose 1,7-bisphosphate <-> Dihydroxyacetone phosphate + D-Erythrose 4-phosphate  (cytosol)
   Genes: HMPREF9577_RS04425 or HMPREF9577_RS04365

9. Transketolase (TKT2), EC 2.2.1.1
   D-Erythrose 4-phosphate + D-xylulose 5-phosphate(2-) <-> D-Fructose 6-phosphate + Glyceraldehyde 3-phosphate  (cytosol)
   Genes: 765079.3.258_42.peg

10. Transketolase (TKT1), EC 2.2.1.1
   alpha-D-Ribose 5-phosphate + D-xylulose 5-phosphate(2-) <-> Glyceraldehyde 3-phosphate + Sedoheptulose 7-phosphate  (cytosol)
   Genes: 765079.3.258_42.peg

11. ATPSedoheptulose 7-phosphate 1-phosphotransferase (PFK_3), EC 2.7.1.11
   ATP + Sedoheptulose 7-phosphate -> ADP + H+ + Sedoheptulose 1,7-bisphosphate  (cytosol)
   Genes: HMPREF9577_RS08840 or WP_032499749.1 or WP_002532461.1

12. Ribose-5-Phosphate Isomerase (RPI), EC 5.3.1.6
   alpha-D-Ribose 5-phosphate <-> D-ribulose 5-phosphate(2-)  (cytosol)
   Genes: 765079.3.1160_40.peg or 765079.3.264_40.peg

13. Deoxyribokinase (DRBK), EC 2.7.1.15
   ATP + 2-deoxy-D-ribose -> 2-deoxy-D-ribose 5-phosphate(2-) + ADP + H+  (cytosol)
   Genes: WP_002521572.1 or HMPREF9577_RS09210 or HMPREF9577_RS03325 or WP_002533195.1

14. glucose 6-phosphate dehydrogenase (G6PDH2)
   D-Glucose 6-phosphate + NADP+ -> 6-phospho-D-glucono-1,5-lactone + H+ + NADPH  (cytosol)
   Genes: HMPREF9577_RS05360 or WP_002514378.1

15. 6-Phosphogluconolactonase (PGL), EC 3.1.1.31
   6-phospho-D-glucono-1,5-lactone + H2O -> 6-Phospho-D-gluconate + H+  (cytosol)
   Genes: 765079.3.1182_31.peg

16. Phosphogluconate Dehydrogenase (GND), EC 1.1.1.351, 1.1.1.44
   6-Phospho-D-gluconate + NADP+ -> CO2 + NADPH + D-ribulose 5-phosphate(2-)  (cytosol)
   Genes: 765079.3.1154_18.peg

17. gluconokinase (GNK), EC 2.7.1.12
   ATP + D-gluconate -> 6-Phospho-D-gluconate + ADP + H+  (cytosol)
   Genes: HMPREF9577_RS01290 or HMPREF9577_RS01290

18. ATP:Sedoheptulose 1-Phosphotransferase (HMR_9800), EC 2.7.1.3
   Sedoheptulose + ATP <-> Sedoheptulose 1-phosphate + ADP + H+  (cytosol)
   Genes: HMPREF9577_RS06290

19. Ribokinase (RBK), EC 2.7.1.15
   ATP + D-ribose -> ADP + H+ + alpha-D-Ribose 5-phosphate  (cytosol)
   Genes: WP_002521572.1 or HMPREF9577_RS09210 or HMPREF9577_RS03325 or WP_002533195.1

20. Phosphoribosylpyrophosphate Synthetase (PRPPS), EC 2.7.6.1
   ATP + alpha-D-Ribose 5-phosphate <-> AMP + H+ + 5-Phospho-alpha-D-ribose 1-diphosphate  (cytosol)
   Genes: WP_002513271.1 or HMPREF9577_RS06715

21. L-ribulokinase (L-ribulose) (RBK_L1), EC 2.7.1.16
   ATP + L-Ribulose -> ADP + H+ + L-Ribulose 5-phosphate  (cytosol)
   Genes: HMPREF9577_RS09465 or HMPREF9577_RS09455 or WP_002520870.1

22. Xylulokinase (XYLK), EC 2.7.1.17
   ATP + D-xylulose -> ADP + H+ + D-xylulose 5-phosphate(2-)  (cytosol)
   Genes: HMPREF9577_RS09175 or WP_002512668.1